L-leucine degradation IV (Stickland reaction) in an organism or community that the file does not name
Subsystem of akk_GCF_018847015.1 (Zhangjyfree/fast-mic-manuscript), a genome-scale metabolic model of an organism or community that the file does not name. It holds 3 reactions.

1. L-Leucine:2-oxoglutarate aminotransferase, EC 2.6.1.42
   2-Oxoglutarate + L-Leucine <=> L-Glutamate + 4MOP  (cytosol)
   KEGG R01090; MetaNetX MNXR96229

2. L-Valine:2-oxoglutarate aminotransferase, EC 2.6.1.42
   2-Oxoglutarate + L-Valine <=> L-Glutamate + 3-Methyl-2-oxobutanoate  (cytosol)
   KEGG R01214; MetaNetX MNXR96230

3. L-Isoleucine:2-oxoglutarate aminotransferase, EC 2.6.1.42
   2-Oxoglutarate + L-Isoleucine <=> L-Glutamate + 3MOP  (cytosol)
   KEGG R02199; MetaNetX MNXR96228